Biotin Metabolism (SMP0380133)

Organism: Escherichia coli UMN026
Category: Metabolite Pathway / Metabolic

Description
Biotin (vitamin H or vitamin B7) is the essential cofactor of biotin-dependent carboxylases, such as pyruvate carboxylase and acetyl-CoA carboxylase. In E. coli and many organisms, pimelate thioester is derived from malonyl-ACP. The pathway starts with a malonyl-[acp] interacting with S-adenosylmethionine through a biotin synthesis protein BioC resulting in an S-adenosylhomocysteine and a malonyl-[acp] methyl ester. The latter compound is then involved in the synthesis of a 3-ketoglutaryl-[acp] methyl ester through a 3-oxoacyl-[acyl-carrier-protein] synthase. The compound 3-ketoglutaryl-[acp] methyl ester is reduced by a NADPH-mediated 3-oxoacyl-[acyl-carrier-protein] reductase resulting in a 3R-hydroxyglutaryl-[acp] methyl ester. It is then dehydrated through a (3R)-hydroxymyristoyl-[acp] dehydratase producing an enoylglutaryl-[acp] methyl ester. enoylglutaryl-[acp] methyl ester is then reduced through an NADPH mediated enoyl-acp-reductase [NADH] resulting in a glutaryl-[acp] methyl ester. Continuing, glutaryl-[acp] methyl ester interacts with a malonyl-[acp] through a 3-oxoacyl-[acp] synthase 2 resulting in a 3-ketopimeloyl [acp] methyl ester then is further reduced through an NADPH 3-oxoacyl [acp] reductase producing a 3-hydroxypimeloyl-[acp] methyl ester and then dehydrated by (3R)-hydroxymyristoyl-[acp] dehydratase to produce an enoylpimeloyl-[acp] methyl ester. The product is then reduced by an NADPH-dependent enoyl-[acp]reductase resulting in a pimeloyl-[acp] methyl ester. Reacting with water through a carboxylesterase, pimeloyl-[acp] methyl ester is converted into a pimeloyl-[acp] and a methanol. The pimeloyl-acp reacts with L-alanine through an 8-amino-7-oxononanoate synthase resulting in 8-amino-7-oxononanoate which in turn reacts with S-adenosylmethionine through a 7,8-diaminonanoate transaminase resulting in an S-adenosyl-4-methylthio-2-oxobutanoate and 7,8-diaminononanoate. The latter compound is then dephosphorylated through a dethiobiotin synthetase resulting in a dethiobiotin. This compound interacts with a sulfurated[sulfur carrier), a hydrogen ion, and an S-adenosylmethionine through a biotin synthase to produce biotin and releasing L-methionine and a 5-deoxyadenosine. Finally, biotin is then metabolized by a bifunctional protein resulting in pyrophosphate and biotinyl-5-AMP which in turn reacts with the same protein (bifunctional protein birA resulting in a biotin carboxyl carrying protein. This product then enters fatty acid biosynthesis.

References
PMID 3899863, PMID 3536662, PMID 8265357, PMID 3058702, PMID 9278503, PMID 16738553, PMID 3076376, PMID 9205837, PMID 14996818, PMID 1556094, PMID 8905232, PMID 3277952, PMID 7592873, PMID 1364817